Pathway: Carbon fixation in photosynthetic organisms - Acinetobacter sp. A1-4-2
KEGG pathway acaz00710
Organism: Acinetobacter sp. A1-4-2 (Prokaryotes > Bacteria > other Gammaproteobacteria > Acinetobacter)
The steps and any description are KEGG's general ones. This genome's genes are matched to them by orthology.
Only part of this genome's gene assignments is listed here.
Class: Metabolism > Energy metabolism

[Reactions]
D-Glyceraldehyde 3-phosphate <=> Glycerone phosphate (R01015, EC 5.3.1.1). Catalysed by triosephosphate isomerase (TIM): tpiA (ABJ384_13365).
D-Fructose 6-phosphate + D-Glyceraldehyde 3-phosphate <=> D-Erythrose 4-phosphate + D-Xylulose 5-phosphate (R01067, EC 2.2.1.1). Catalysed by transketolase: tkt (ABJ384_06050).
D-Erythrose 4-phosphate + D-Fructose 6-phosphate => Sedoheptulose 7-phosphate + D-Glyceraldehyde 3-phosphate. Sedoheptulose 7-phosphate + D-Glyceraldehyde 3-phosphate <=> D-Erythrose 4-phosphate + D-Fructose 6-phosphate (R08575, EC 2.2.1.2). Catalysed by transaldolase: tal (ABJ384_08210).
Sedoheptulose 7-phosphate + D-Glyceraldehyde 3-phosphate <=> D-Ribose 5-phosphate + D-Xylulose 5-phosphate (R01641, EC 2.2.1.1). Catalysed by transketolase: tkt.
D-Ribose 5-phosphate <=> D-Ribulose 5-phosphate (R01056, EC 5.3.1.6). Catalysed by ribose 5-phosphate isomerase A: rpiA (ABJ384_06730).
Phosphoenolpyruvate => Oxaloacetate. Orthophosphate + Oxaloacetate <=> H2O + Phosphoenolpyruvate + CO2 (R00345, EC 4.1.1.31). Catalysed by phosphoenolpyruvate carboxylase: ppc (ABJ384_14405).
